AGORA2 Escherichia coli O55 H7 str USDA 5905: Arginine and proline metabolism
Organism: Escherichia coli O55 H7 str USDA 5905
35 reactions and 29 genes.

1. 5-deoxyadenosine nuclosidase (5DOAN)
   5-Deoxyadenosine + H2O → 5-deoxyribose + Adenine  (cytosol)

2. Trans-aconitate methyltransferase (ACONMT), EC 2.1.1.144
   trans-Aconitate + S-Adenosyl-L-methionine → E-3-carboxy-2-pentenedioate 6-methyl ester + S-Adenosyl-L-homocysteine  (cytosol)
   Genes: L241_RS05030
   MetaNetX MNXR441

3. acetylornithine transaminase (ACOTA), EC 2.6.1.11
   N(2)-acetyl-L-ornithine + 2-Oxoglutarate ⇌ 2-acetamido-5-oxopentanoate + L-glutamate  (cytosol)
   Genes: 926030.3.2762_7.peg
   MetaNetX MNXR30610

4. glutamate 5-kinase (GLU5K), EC 2.7.2.11
   ATP + L-glutamate → ADP + L-Glutamate 5-phosphate  (cytosol)
   Genes: 926030.3.3339.peg
   MetaNetX MNXR32778

5. Glutamate-5-semialdehyde dehydrogenase, reversible (G5SDr), EC 1.2.1.41
   L-Glutamate 5-phosphate + H+ + NADPH ⇌ L-Glutamate 5-semialdehyde + NADP+ + phosphate  (cytosol)
   Genes: 926030.3.3340.peg
   MetaNetX MNXR2454

6. ornithine transacetylase (ORNTAC), EC 2.3.1.35
   N(2)-acetyl-L-ornithine + L-glutamate ⇌ N-acetyl-L-glutamate(2-) + Ornithine  (cytosol)
   Genes: 926030.3.2761.peg
   MetaNetX MNXR32051

7. acetylglutamate kinase (ACGK), EC 2.7.2.8
   N-acetyl-L-glutamate(2-) + ATP → N-acetyl-L-gamma-glutamyl phosphate(3-) + ADP  (cytosol)
   Genes: L241_RS19210
   MetaNetX MNXR382

8. Adenosylmethionine Decarboxylase (ADMDC), EC 4.1.1.50
   S-Adenosyl-L-methionine + H+ → S-Adenosylmethioninamine + CO2  (cytosol)
   Genes: L241_RS00160
   Rhea 15984; KEGG R00178; MetaNetX MNXR95455

9. allophanate hydrolase (ALPHNH), EC 3.5.1.54
   Allophanate + H2O + 3 H+ → 2 CO2 + 2 Ammonium  (cytosol)
   Genes: L241_RS14220 and L241_RS14215
   MetaNetX MNXR81667

10. amidase (AMID), EC 3.5.1.4
   4-Guanidinobutanamide + H2O → 4-Guanidinobutanoate + Ammonium  (cytosol)
   Genes: L241_RS14810
   MetaNetX MNXR81677

11. amidase (AMID2), EC 3.5.1.4
   H2O + 2-Phenylacetamide → Ammonium + phenylacetate  (cytosol)
   Genes: L241_RS14810
   MetaNetX MNXR81678

12. amidase (AMID4), EC 3.5.1.4
   Acetamide + H2O → Acetate + Ammonium  (cytosol)
   Genes: L241_RS14810
   MetaNetX MNXR81680

13. amidase (AMID5), EC 3.5.1.4
   Acrylamide + H2O → acrylate + Ammonium  (cytosol)
   Genes: L241_RS14810
   MetaNetX MNXR81681

14. arginine decarboxylase (ARGDC), EC 4.1.1.19
   L-arginine + H+ → agmatinium(2+) + CO2  (cytosol)
   Genes: L241_RS02220 or L241_RS18520
   MetaNetX MNXR778

15. agmatinase (AGMT), EC 3.5.3.11
   agmatinium(2+) + H2O → Putrescine + Urea  (cytosol)
   Genes: L241_RS18510
   MetaNetX MNXR558

16. Putrescine Transaminase (PTRCTA), EC 2.6.1.29
   2-Oxoglutarate + Putrescine → 4-Aminobutanal + L-glutamate  (cytosol)
   Genes: L241_RS28675
   MetaNetX MNXR32288

17. Arginine succinyltransferase (AST), EC 2.3.1.109
   L-arginine + Succinyl-CoA → CoA + H+ + N2-Succinyl-L-arginine  (cytosol)
   Genes: L241_RS21550
   MetaNetX MNXR879

18. Succinylarginine dihydrolase (SADH), EC 2.6.1.69
   2 H2O + 2 H+ + N2-Succinyl-L-arginine → CO2 + 2 Ammonium + N2-Succinyl-L-ornithine  (cytosol)
   Genes: L241_RS21540
   MetaNetX MNXR84149

19. Succinylornithine transaminase (SOTA), EC 2.6.1.81
   2-Oxoglutarate + N2-Succinyl-L-ornithine → L-glutamate + N2-Succinyl-L-glutamate 5-semialdehyde  (cytosol)
   Genes: L241_RS21555
   MetaNetX MNXR32423

20. Succinylglutamic semialdehyde dehydrogenase (SGSAD), EC 1.2.1.71
   H2O + NAD+ + N2-Succinyl-L-glutamate 5-semialdehyde → 2 H+ + NADH + N2-Succinyl-L-glutamate  (cytosol)
   Genes: L241_RS21545
   MetaNetX MNXR4831

21. Succinylglutamate desuccinylase (SGDS), EC 3.5.1.96
   H2O + N2-Succinyl-L-glutamate → L-glutamate + Succinate  (cytosol)
   Genes: L241_RS21535
   MetaNetX MNXR32394

22. Carbamate kinase (CBMK)
   ATP + CO2 + Ammonium → ADP + Carbamoyl phosphate + 2 H+  (cytosol)
   Genes: L241_RS23125 or L241_RS19055

23. L-Erythro-4-Hydroxyglutamate:2-Oxoglutarate Aminotransferase (EHGLAT), EC 2.6.1.1
   2-Oxoglutarate + erythro-4-hydroxy-L-glutamate(1-) → 4-hydroxy-2-oxoglutarate(2-) + L-glutamate  (cytosol)
   Genes: L241_RS25220
   MetaNetX MNXR33771

24. 2-dehydro-3-deoxy-phosphogluconate aldolase (DDPGA), EC 4.1.2.14
   4-hydroxy-2-oxoglutarate(2-) ⇌ glyoxylate + Pyruvate  (cytosol)
   Genes: L241_RS22130 and L241_RS22130
   MetaNetX MNXR1487

25. gamma-glutamyl-gamma aminobutyric acid dehydrogenase (GGGABADr), EC 1.2.1.-
   gamma-glutamyl-gamma-butyraldehyde + H2O + NADP+ ⇌ gamma-glutamyl-gamma aminobutyric acid + 2 H+ + NADPH  (cytosol)
   Genes: L241_RS03195
   MetaNetX MNXR2598

26. Gamma-glutamyl-gamma aminobutyric acid dehydrogenase, NAD (GGGABARr), EC 1.2.1.-
   gamma-glutamyl-gamma-butyraldehyde + H2O + NAD+ ⇌ gamma-glutamyl-gamma aminobutyric acid + 2 H+ + NADH  (cytosol)
   Genes: L241_RS03195
   MetaNetX MNXR85589

27. methylthioadenosine nucleosidase (MTAN), EC 3.2.2.16
   5-Methylthioadenosine + H2O → 5-Methylthio-D-ribose + Adenine  (cytosol)
   Genes: L241_RS16400 and L241_RS16400
   MetaNetX MNXR3638

28. L-ProlineNADP+ 5-oxidoreductase (P5CRyr), EC 1.5.1.2
   NADP+ + L-proline ⇌ 1-Pyrroline-5-carboxylate + 2 H+ + NADPH  (cytosol)
   Genes: L241_RS23460
   MetaNetX MNXR7299

29. L-ProlineNAD+ 5-Oxidoreductase (PRO1x), EC 1.5.1.2, 1.5.99.8
   NAD+ + L-proline → 1-Pyrroline-5-carboxylate + 2 H+ + NADH  (cytosol)
   Genes: L241_RS23460
   Rhea 14108; KEGG R01248; MetaNetX MNXR102303

30. Proline Dehydrogenase (PROD2), EC 1.5.-.-, 1.5.99.8
   FAD + L-proline → 1-Pyrroline-5-carboxylate + FADH2 + H+  (cytosol)
   Genes: L241_RS04315
   KEGG R10507; MetaNetX MNXR103187

31. Proline dehydrogenase (trans-4-Hydroxy-L-proline) (PROD3), EC 1.5.99.8
   trans-4-hydroxy-L-proline + FAD ⇌ L-1-Pyrroline-3-hydroxy-5-carboxylate + FADH2 + H+  (cytosol)
   Genes: L241_RS04315
   MetaNetX MNXR85051

32. Glutathionylspermidine amidase (GSPMDA), EC 3.5.1.78
   Glutathionylspermidine + H2O → Reduced glutathione + Spermidine  (cytosol)
   Genes: L241_RS29115
   MetaNetX MNXR2822

33. Glutathionylspermidine synthetase (GSPMDS), EC 6.3.1.8
   ATP + Reduced glutathione + Spermidine → ADP + Glutathionylspermidine + H+ + phosphate  (cytosol)
   Genes: L241_RS29115
   MetaNetX MNXR2823

34. Spermidine acetyltransferase (SPMDAT1), EC 2.3.1.57
   Acetyl-CoA + Spermidine → N(1)-acetylspermidinium(2+) + CoA + H+  (cytosol)
   Genes: L241_RS20550
   MetaNetX MNXR104491

35. Spermidine acetyltransferase (N8) (SPMDAT2), EC 2.3.1.57, 2.6.1.29
   Acetyl-CoA + Spermidine → CoA + H+ + N(8)-acetylspermidinium(2+)  (cytosol)
   Genes: L241_RS20550
   MetaNetX MNXR104492

Genes: L241_RS19210, L241_RS05030, 926030.3.2762_7.peg, L241_RS00160, L241_RS18510, L241_RS14220, L241_RS14215, L241_RS14810, L241_RS02220, L241_RS18520, L241_RS21550, L241_RS23125, L241_RS19055, L241_RS22130, L241_RS25220, 926030.3.3340.peg, L241_RS03195, 926030.3.3339.peg, L241_RS29115, L241_RS16400, 926030.3.2761.peg, L241_RS23460, L241_RS04315, L241_RS28675, L241_RS21540, L241_RS21535, L241_RS21545, L241_RS21555, L241_RS20550